One subsystem of Path2Models BMID000000142048, a genome-scale metabolic model of Haemophilus influenzae (strain PittEE): 20 reactions and 29 genes.
The model assigns no subsystems; reactions are grouped by the KEGG pathway of their KEGG reaction, so a group may be only a fragment of its pathway. Arrows are two-way because the pipeline did not curate directions.

reaction | equation | compartment | EC | gene rule | PMID
CDP-diacylglycerol:L-serine 3-phosphatidyltransferase | H(+) + CMP + 3-sn-phosphatidyl-L-serine <=> a CDP-diacylglycerol + L-serine | intracellular | 2.7.8.8 | CGSHiEE_00870 or MetaCyc_GJDD_162_MONOMER or MetaCyc_GJDD_165_MONOMER | -
CTP:phosphatidate cytidyltransferase | H(+) + diphosphate(3-) + a CDP-diacylglycerol <=> H(+) + a 1,2-diacylglycerol-3-phosphate + CTP(3-) | intracellular | 2.7.7.41 | CGSHiEE_07420 or MetaCyc_GJDD_1372_MONOMER | -
acyl-CoA:1-acyl-sn-glycerol-3-phosphate 2-O-acyltransferase | a 1,2-diacylglycerol-3-phosphate + CoA <=> 1-acyl-sn-glycerol 3-phosphate + acyl-CoA | intracellular | 2.3.1.51 | CGSHiEE_08450 or MetaCyc_GJDD_1557_MONOMER | -
acyl-CoA:sn-glycerol-3-phosphate 1-O-acyltransferase | CoA + 1-acyl-sn-glycerol 3-phosphate <=> acyl-CoA + sn-glycerol 3-phosphate(2-) | intracellular | 2.3.1.15 | CGSHiEE_01725 or CGSHiEE_08365 or MetaCyc_GJDD_331_MONOMER or MetaCyc_GJDD_1543_MONOMER or MetaCyc_GJDD_1544_MONOMER | -
sn-Glycero-3-phosphoethanolamine glycerophosphohydrolase | H2O + sn-glycero-3-phosphoethanolamine zwitterion <=> H(+) + ethanolamine + sn-glycerol 3-phosphate(2-) | intracellular | 3.1.4.2, 3.1.4.46 | CGSHiEE_08745 | -
L-1-phosphatidylethanolamine:L-serine phosphatidyltransferase | ethanolamine + 3-sn-phosphatidyl-L-serine <=> sn-glycero-3-phosphoethanolamine zwitterion + L-serine | intracellular | 2.7.8.29 | CGSHiEE_02480 | -
1-Acyl-sn-glycero-3-phosphoethanolamine aldehydohydrolase | H2O + 1-acyl-sn-glycero-3-phosphoethanolamine <=> H(+) + sn-glycero-3-phosphoethanolamine zwitterion + fatty acid anion | intracellular | 3.1.1.5 | CGSHiEE_08985 | -
L-2-Lysophosphatidylethanolamine aldehydohydrolase | H2O + 2-acyl-sn-glycero-3-phosphoethanolamine <=> sn-glycero-3-phosphoethanolamine zwitterion + fatty acid anion | intracellular | 3.1.1.5 | CGSHiEE_08985 | -
R02744 | H2O + 2-acylglycerophosphocholine <=> H(+) + L-alpha-glycerophosphocholine + fatty acid anion | intracellular | 3.1.1.5 | CGSHiEE_08985 or MetaCyc_GJDD_1666_MONOMER | -
1-Acyl-sn-glycero-3-phosphocholine acylhydrolase | H2O + 1-acylglycerophosphocholine <=> L-alpha-glycerophosphocholine + fatty acid anion | intracellular | 3.1.1.4, 3.1.1.5 | CGSHiEE_08985 | -
sn-Glycero-3-phosphocholine glycerophosphohydrolase | H2O + L-alpha-glycerophosphocholine <=> H(+) + sn-glycerol 3-phosphate(2-) + choline | intracellular | 3.1.4.2, 3.1.4.46 | CGSHiEE_08745 | -
sn-Glycerol-3-phosphate:NAD+ 2-oxidoreductase | H(+) + NADH(2-) + glycerone phosphate <=> sn-glycerol 3-phosphate(2-) + NAD(+) | intracellular | 1.1.1.261, 1.1.1.8, 1.1.1.94 | CGSHiEE_02000 | -
sn-Glycerol-3-phosphate:NADP+ 2-oxidoreductase | H(+) + NADPH + glycerone phosphate <=> NADP(+) + sn-glycerol 3-phosphate(2-) | intracellular | 1.1.1.261, 1.1.1.94 | CGSHiEE_02000 or MetaCyc_GJDD_387_MONOMER | -
sn-Glycerol-3-phosphate:(acceptor) 2-oxidoreductase | H(+) + sn-glycerol 3-phosphate(2-) + FAD <=> H(+) + FADH2 + glycerone phosphate | intracellular | 1.1.5.3, 1.1.99.5 | CGSHiEE_08755 or CGSHiEE_08760 or CGSHiEE_08765 | -
Phosphatidylglycerophosphate phosphohydrolase | H2O + 3-(3-sn-phosphatidyl)-sn-glycerol 1-phosphate <=> sn-glycerol 3-phosphate(2-) + phosphate | intracellular | 3.1.3.27 | CGSHiEE_02175 or CGSHiEE_05145 or MetaCyc_GJDD_422_MONOMER or MetaCyc_GJDD_977_MONOMER | -
CDP-diacylglycerol:sn-glycerol-3-phosphate 3-phosphatidyltransferase | H(+) + CMP + 3-(3-sn-phosphatidyl)-sn-glycerol 1-phosphate <=> a CDP-diacylglycerol + sn-glycerol 3-phosphate(2-) | intracellular | 2.7.8.5 | CGSHiEE_02655 or MetaCyc_GJDD_162_MONOMER | -
Phsophatidyl-L-serine carboxy-lyase | H(+) + 3-sn-phosphatidyl-L-serine <=> CO(2) + sn-glycero-3-phosphoethanolamine zwitterion | intracellular | 4.1.1.65 | CGSHiEE_02480 or MetaCyc_GJDD_466_MONOMER | -
ATP:1,2-diacylglycerol 3-phosphotransferase | H(+) + a 1,2-diacylglycerol-3-phosphate + ADP <=> ATP + 1,2-diacyl-sn-glycerol | intracellular | 2.7.1.107 | CGSHiEE_01325 or MetaCyc_GJDD_251_MONOMER | -
1,2-diacyl-sn-glycerol 3-phosphate phosphohydrolase | 1,2-diacyl-sn-glycerol + phosphate <=> a 1,2-diacylglycerol-3-phosphate + H2O | intracellular | 3.1.3.4, 3.1.3.81 | CGSHiEE_01325 | -
CTP:1,2-diacyl-sn-glycerol 3-phosphotransferase | H(+) + a 1,2-diacylglycerol-3-phosphate + CDP <=> 1,2-diacyl-sn-glycerol + CTP(3-) | intracellular | 2.7.1.174 | CGSHiEE_01325 | -

Genes: CGSHiEE_00870, MetaCyc_GJDD_162_MONOMER, MetaCyc_GJDD_165_MONOMER, CGSHiEE_08450, MetaCyc_GJDD_1557_MONOMER, CGSHiEE_01725, CGSHiEE_08365, MetaCyc_GJDD_331_MONOMER, MetaCyc_GJDD_1543_MONOMER, MetaCyc_GJDD_1544_MONOMER, CGSHiEE_01325, MetaCyc_GJDD_251_MONOMER, CGSHiEE_08745, CGSHiEE_02000, MetaCyc_GJDD_387_MONOMER, CGSHiEE_08755, CGSHiEE_08760, CGSHiEE_08765, CGSHiEE_02175, CGSHiEE_05145, MetaCyc_GJDD_422_MONOMER, MetaCyc_GJDD_977_MONOMER, CGSHiEE_08985, CGSHiEE_07420, MetaCyc_GJDD_1372_MONOMER, MetaCyc_GJDD_1666_MONOMER, CGSHiEE_02480, MetaCyc_GJDD_466_MONOMER, CGSHiEE_02655

Subsystem: Glycerophospholipid metabolism